One subsystem of blankName (saezlab/metabo-usecases), a genome-scale metabolic model of an organism or community that the file does not name: 35 reactions and 19 genes.

- albumin + 608 ATP + 1216 H2O -> 608 ADP + 63 alanine + 27 arginine + 17 asparagine + 36 aspartate + 35 cysteine + 62 glutamate + 20 glutamine + 13 glycine + 619 H+ + 16 histidine + 9 isoleucine + 64 leucine + 60 lysine + 7 methionine + 35 phenylalanine + 608 Pi + 24 proline + 28 serine + 29 threonine + 2 tryptophan + 19 tyrosine + 43 valine in the cytosol. MAR05258, encoded by Alb.
- albumin + 608 ATP + 1216 H2O -> 608 ADP + 63 alanine + 27 arginine + 17 asparagine + 36 aspartate + 35 cysteine + 62 glutamate + 20 glutamine + 13 glycine + 619 H+ + 16 histidine + 9 isoleucine + 64 leucine + 60 lysine + 7 methionine + 35 phenylalanine + 608 Pi + 24 proline + 28 serine + 29 threonine + 2 tryptophan + 19 tyrosine + 43 valine in the lysosome. MAR05259, encoded by Ctsa or Ctsb or Ctsc or Ctsd or Ctse or Ctsf or Ctsg or Ctsh or Ctsk or Ctsl or Ctso or Ctss or Ctsw or Ctsz or Lgmn or Tpp1.
- antichymotrypsin + 422 ATP + 844 H2O -> 422 ADP + 34 alanine + 16 arginine + 19 asparagine + 25 aspartate + 3 cysteine + 29 glutamate + 17 glutamine + 16 glycine + 434 H+ + 9 histidine + 20 isoleucine + 59 leucine + 26 lysine + 14 methionine + 25 phenylalanine + 422 Pi + 16 proline + 30 serine + 29 threonine + 3 tryptophan + 9 tyrosine + 24 valine in the cytosol. MAR05260, no gene assigned.
- antichymotrypsin + 422 ATP + 844 H2O -> 422 ADP + 34 alanine + 16 arginine + 19 asparagine + 25 aspartate + 3 cysteine + 29 glutamate + 17 glutamine + 16 glycine + 434 H+ + 9 histidine + 20 isoleucine + 59 leucine + 26 lysine + 14 methionine + 25 phenylalanine + 422 Pi + 16 proline + 30 serine + 29 threonine + 3 tryptophan + 9 tyrosine + 24 valine in the lysosome. MAR05261, encoded by Ctsa or Ctsb or Ctsc or Ctsd or Ctse or Ctsf or Ctsg or Ctsh or Ctsk or Ctsl or Ctso or Ctss or Ctsw or Ctsz or Lgmn or Tpp1.
- antitrypsin + 417 ATP + 834 H2O -> 417 ADP + 26 alanine + 7 arginine + 19 asparagine + 24 aspartate + 3 cysteine + 32 glutamate + 18 glutamine + 24 glycine + 432 H+ + 13 histidine + 20 isoleucine + 51 leucine + 34 lysine + 10 methionine + 27 phenylalanine + 417 Pi + 19 proline + 25 serine + 30 threonine + 3 tryptophan + 6 tyrosine + 27 valine in the cytosol. MAR05262, no gene assigned.
- antitrypsin + 417 ATP + 834 H2O -> 417 ADP + 26 alanine + 7 arginine + 19 asparagine + 24 aspartate + 3 cysteine + 32 glutamate + 18 glutamine + 24 glycine + 432 H+ + 13 histidine + 20 isoleucine + 51 leucine + 34 lysine + 10 methionine + 27 phenylalanine + 417 Pi + 19 proline + 25 serine + 30 threonine + 3 tryptophan + 6 tyrosine + 27 valine in the lysosome. MAR05263, encoded by Ctsa or Ctsb or Ctsc or Ctsd or Ctse or Ctsf or Ctsg or Ctsh or Ctsk or Ctsl or Ctso or Ctss or Ctsw or Ctsz or Lgmn or Tpp1.
- apoB100 + 4560 ATP + 9120 H2O -> 4560 ADP + 275 alanine + 150 arginine + 247 asparagine + 233 aspartate + 25 cysteine + 298 glutamate + 230 glutamine + 207 glycine + 4584 H+ + 115 histidine + 285 isoleucine + 533 leucine + 357 lysine + 79 methionine + 224 phenylalanine + 4560 Pi + 171 proline + 392 serine + 300 threonine + 37 tryptophan + 151 tyrosine + 252 valine in the cytosol. MAR05264, no gene assigned.
- apoB100 + 4560 ATP + 9120 H2O -> 4560 ADP + 275 alanine + 150 arginine + 247 asparagine + 233 aspartate + 25 cysteine + 298 glutamate + 230 glutamine + 207 glycine + 4584 H+ + 115 histidine + 285 isoleucine + 533 leucine + 357 lysine + 79 methionine + 224 phenylalanine + 4560 Pi + 171 proline + 392 serine + 300 threonine + 37 tryptophan + 151 tyrosine + 252 valine in the lysosome. MAR05265, encoded by Ctsa or Ctsb or Ctsc or Ctsd or Ctse or Ctsf or Ctsg or Ctsh or Ctsk or Ctsl or Ctso or Ctss or Ctsw or Ctsz or Lgmn or Tpp1.
- apo-[ACP] + 123 ATP + 246 H2O -> 123 ADP + 11 alanine + 9 arginine + asparagine + 8 aspartate + 2 cysteine + 5 glutamate + 7 glutamine + 6 glycine + 123 H+ + histidine + 4 isoleucine + 20 leucine + 4 lysine + 5 methionine + 3 phenylalanine + 123 Pi + 9 proline + 8 serine + 6 threonine + 4 tyrosine + 11 valine in the cytosol. MAR05266, no gene assigned.
- 86 ATP + 172 H2O + mitoApo-[ACP] -> 86 ADP + 3 alanine + arginine + asparagine + 13 aspartate + cysteine + 9 glutamate + 3 glutamine + 3 glycine + 100 H+ + histidine + 8 isoleucine + 10 leucine + 7 lysine + 5 methionine + 3 phenylalanine + 86 Pi + 5 proline + 3 serine + threonine + 4 tyrosine + 6 valine in the mitochondria. MAR05267, no gene assigned.
- apoC1 + 82 ATP + 164 H2O -> 82 ADP + 5 alanine + 4 arginine + asparagine + 4 aspartate + 8 glutamate + 3 glutamine + 3 glycine + 81 H+ + 4 isoleucine + 12 leucine + 9 lysine + 2 methionine + 4 phenylalanine + 82 Pi + 4 proline + 9 serine + 3 threonine + tryptophan + 7 valine in the cytosol. MAR05268, no gene assigned.
- apoC2 + 100 ATP + 200 H2O -> 100 ADP + 7 alanine + 2 arginine + asparagine + 4 aspartate + 8 glutamate + 8 glutamine + 5 glycine + 104 H+ + isoleucine + 15 leucine + 6 lysine + 3 methionine + 4 phenylalanine + 100 Pi + 5 proline + 9 serine + 10 threonine + tryptophan + 5 tyrosine + 7 valine in the cytosol. MAR05269, no gene assigned.
- apoC3 + 98 ATP + 196 H2O -> 98 ADP + 15 alanine + 4 arginine + 7 aspartate + 5 glutamate + 6 glutamine + 3 glycine + 100 H+ + histidine + 11 leucine + 6 lysine + 3 methionine + 4 phenylalanine + 98 Pi + 3 proline + 12 serine + 5 threonine + 3 tryptophan + 2 tyrosine + 9 valine in the cytosol. MAR05270, no gene assigned.
- 2673 ATP + fibrinogen + 5346 H2O -> 2673 ADP + 134 alanine + 134 arginine + 138 asparagine + 176 aspartate + 48 cysteine + 186 glutamate + 110 glutamine + 262 glycine + 2747 H+ + 62 histidine + 104 isoleucine + 166 leucine + 154 lysine + 48 methionine + 98 phenylalanine + 2673 Pi + 114 proline + 278 serine + 182 threonine + 60 tryptophan + 98 tyrosine + 122 valine in the cytosol. MAR05271, no gene assigned.
- 2673 ATP + fibrinogen + 5346 H2O -> 2673 ADP + 134 alanine + 134 arginine + 138 asparagine + 176 aspartate + 48 cysteine + 186 glutamate + 110 glutamine + 262 glycine + 2747 H+ + 62 histidine + 104 isoleucine + 166 leucine + 154 lysine + 48 methionine + 98 phenylalanine + 2673 Pi + 114 proline + 278 serine + 182 threonine + 60 tryptophan + 98 tyrosine + 122 valine in the lysosome. MAR05272, encoded by Ctsa or Ctsb or Ctsc or Ctsd or Ctse or Ctsf or Ctsg or Ctsh or Ctsk or Ctsl or Ctso or Ctss or Ctsw or Ctsz or Lgmn or Tpp1.
- 405 ATP + 810 H2O + haptoglobin -> 405 ADP + 30 alanine + 9 arginine + 21 asparagine + 25 aspartate + 12 cysteine + 25 glutamate + 17 glutamine + 31 glycine + 411 H+ + 13 histidine + 18 isoleucine + 31 leucine + 35 lysine + 5 methionine + 8 phenylalanine + 405 Pi + 21 proline + 18 serine + 22 threonine + 8 tryptophan + 21 tyrosine + 36 valine in the cytosol. MAR05273, no gene assigned.
- 405 ATP + 810 H2O + haptoglobin -> 405 ADP + 30 alanine + 9 arginine + 21 asparagine + 25 aspartate + 12 cysteine + 25 glutamate + 17 glutamine + 31 glycine + 411 H+ + 13 histidine + 18 isoleucine + 31 leucine + 35 lysine + 5 methionine + 8 phenylalanine + 405 Pi + 21 proline + 18 serine + 22 threonine + 8 tryptophan + 21 tyrosine + 36 valine in the lysosome. MAR05274, encoded by Ctsa or Ctsb or Ctsc or Ctsd or Ctse or Ctsf or Ctsg or Ctsh or Ctsk or Ctsl or Ctso or Ctss or Ctsw or Ctsz or Lgmn or Tpp1.
- 809 ATP + 1618 H2O + plasminogen -> 809 ADP + 37 alanine + 42 arginine + 40 asparagine + 36 aspartate + 48 cysteine + 56 glutamate + 31 glutamine + 62 glycine + 810 H+ + 24 histidine + 22 isoleucine + 48 leucine + 49 lysine + 11 methionine + 21 phenylalanine + 809 Pi + 69 proline + 56 serine + 61 threonine + 19 tryptophan + 30 tyrosine + 48 valine in the cytosol. MAR05275, no gene assigned.
- 809 ATP + 1618 H2O + plasminogen -> 809 ADP + 37 alanine + 42 arginine + 40 asparagine + 36 aspartate + 48 cysteine + 56 glutamate + 31 glutamine + 62 glycine + 810 H+ + 24 histidine + 22 isoleucine + 48 leucine + 49 lysine + 11 methionine + 21 phenylalanine + 809 Pi + 69 proline + 56 serine + 61 threonine + 19 tryptophan + 30 tyrosine + 48 valine in the lysosome. MAR05276, encoded by Ctsa or Ctsb or Ctsc or Ctsd or Ctse or Ctsf or Ctsg or Ctsh or Ctsk or Ctsl or Ctso or Ctss or Ctsw or Ctsz or Lgmn or Tpp1.
- 621 ATP + 1242 H2O + prothrombin -> 621 ADP + 42 alanine + 44 arginine + 25 asparagine + 35 aspartate + 26 cysteine + 51 glutamate + 26 glutamine + 49 glycine + 634 H+ + 13 histidine + 22 isoleucine + 51 leucine + 29 lysine + 9 methionine + 21 phenylalanine + 621 Pi + 33 proline + 38 serine + 36 threonine + 14 tryptophan + 21 tyrosine + 37 valine in the cytosol. MAR05277, no gene assigned.
- 621 ATP + 1242 H2O + prothrombin -> 621 ADP + 42 alanine + 44 arginine + 25 asparagine + 35 aspartate + 26 cysteine + 51 glutamate + 26 glutamine + 49 glycine + 634 H+ + 13 histidine + 22 isoleucine + 51 leucine + 29 lysine + 9 methionine + 21 phenylalanine + 621 Pi + 33 proline + 38 serine + 36 threonine + 14 tryptophan + 21 tyrosine + 37 valine in the lysosome. MAR05278, encoded by Ctsa or Ctsb or Ctsc or Ctsd or Ctse or Ctsf or Ctsg or Ctsh or Ctsk or Ctsl or Ctso or Ctss or Ctsw or Ctsz or Lgmn or Tpp1.
- MAM00186c + 697 ATP + 1394 H2O -> 697 ADP + 61 alanine + 27 arginine + 34 asparagine + 45 aspartate + 40 cysteine + 42 glutamate + 17 glutamine + 52 glycine + 699 H+ + 19 histidine + 15 isoleucine + 65 leucine + 58 lysine + 10 methionine + 28 phenylalanine + 697 Pi + 32 proline + 41 serine + 30 threonine + 8 tryptophan + 26 tyrosine + 48 valine in the cytosol. MAR05279, no gene assigned.
- MAM00186l + 697 ATP + 1394 H2O -> 697 ADP + 61 alanine + 27 arginine + 34 asparagine + 45 aspartate + 40 cysteine + 42 glutamate + 17 glutamine + 52 glycine + 699 H+ + 19 histidine + 15 isoleucine + 65 leucine + 58 lysine + 10 methionine + 28 phenylalanine + 697 Pi + 32 proline + 41 serine + 30 threonine + 8 tryptophan + 26 tyrosine + 48 valine in the lysosome. MAR05280, encoded by Ctsa or Ctsb or Ctsc or Ctsd or Ctse or Ctsf or Ctsg or Ctsh or Ctsk or Ctsl or Ctso or Ctss or Ctsw or Ctsz or Lgmn or Tpp1.
- apoE + 316 ATP + 632 H2O -> 316 ADP + 39 alanine + 34 arginine + asparagine + 11 aspartate + 2 cysteine + 40 glutamate + 32 glutamine + 18 glycine + 320 H+ + 2 histidine + 2 isoleucine + 41 leucine + 13 lysine + 8 methionine + 4 phenylalanine + 316 Pi + 8 proline + 14 serine + 12 threonine + 8 tryptophan + 4 tyrosine + 24 valine in the cytosol. MAR05281, no gene assigned.
- apoE + 316 ATP + 632 H2O -> 316 ADP + 39 alanine + 34 arginine + asparagine + 11 aspartate + 2 cysteine + 40 glutamate + 32 glutamine + 18 glycine + 320 H+ + 2 histidine + 2 isoleucine + 41 leucine + 13 lysine + 8 methionine + 4 phenylalanine + 316 Pi + 8 proline + 14 serine + 12 threonine + 8 tryptophan + 4 tyrosine + 24 valine in the lysosome. MAR05282, encoded by Ctsa or Ctsb or Ctsc or Ctsd or Ctse or Ctsf or Ctsg or Ctsh or Ctsk or Ctsl or Ctso or Ctss or Ctsw or Ctsz or Lgmn or Tpp1.
- apoA1 + 266 ATP + 532 H2O -> 266 ADP + 23 alanine + 17 arginine + 5 asparagine + 16 aspartate + 30 glutamate + 19 glutamine + 11 glycine + 273 H+ + 6 histidine + 41 leucine + 22 lysine + 4 methionine + 8 phenylalanine + 266 Pi + 10 proline + 16 serine + 12 threonine + 5 tryptophan + 7 tyrosine + 15 valine in the cytosol. MAR05283, no gene assigned.
- apoA1 + 266 ATP + 532 H2O -> 266 ADP + 23 alanine + 17 arginine + 5 asparagine + 16 aspartate + 30 glutamate + 19 glutamine + 11 glycine + 273 H+ + 6 histidine + 41 leucine + 22 lysine + 4 methionine + 8 phenylalanine + 266 Pi + 10 proline + 16 serine + 12 threonine + 5 tryptophan + 7 tyrosine + 15 valine in the lysosome. MAR05284, encoded by Ctsa or Ctsb or Ctsc or Ctsd or Ctse or Ctsf or Ctsg or Ctsh or Ctsk or Ctsl or Ctso or Ctss or Ctsw or Ctsz or Lgmn or Tpp1.
- 284 ATP + 568 H2O + STAR -> 284 ADP + 21 alanine + 20 arginine + 11 asparagine + 10 aspartate + 5 cysteine + 22 glutamate + 17 glutamine + 21 glycine + 277 H+ + 6 histidine + 10 isoleucine + 31 leucine + 19 lysine + 12 methionine + 6 phenylalanine + 284 Pi + 12 proline + 20 serine + 12 threonine + 5 tryptophan + 4 tyrosine + 21 valine in the lysosome. MAR05285, encoded by Ctsa or Ctsb or Ctsc or Ctsd or Ctse or Ctsf or Ctsg or Ctsh or Ctsk or Ctsl or Ctso or Ctss or Ctsw or Ctsz or Lgmn or Tpp1.
- 192 ATP + GM2A + 384 H2O -> 192 ADP + 10 alanine + 4 arginine + 3 asparagine + 9 aspartate + 8 cysteine + 11 glutamate + 4 glutamine + 13 glycine + 197 H+ + 3 histidine + 12 isoleucine + 28 leucine + 11 lysine + 4 methionine + 5 phenylalanine + 192 Pi + 19 proline + 20 serine + 10 threonine + 3 tryptophan + 4 tyrosine + 12 valine in the lysosome. MAR05286, encoded by Ctsa or Ctsb or Ctsc or Ctsd or Ctse or Ctsf or Ctsg or Ctsh or Ctsk or Ctsl or Ctso or Ctss or Ctsw or Ctsz or Lgmn or Tpp1.
- apocytochrome-C + 324 ATP + 648 H2O -> 324 ADP + 38 alanine + 23 arginine + 5 asparagine + 14 aspartate + 6 cysteine + 15 glutamate + 7 glutamine + 28 glycine + 316 H+ + 10 histidine + 6 isoleucine + 37 leucine + 14 lysine + 14 methionine + 10 phenylalanine + 324 Pi + 26 proline + 25 serine + 10 threonine + 3 tryptophan + 14 tyrosine + 20 valine in the lysosome. MAR05287, encoded by Ctsa or Ctsb or Ctsc or Ctsd or Ctse or Ctsf or Ctsg or Ctsh or Ctsk or Ctsl or Ctso or Ctss or Ctsw or Ctsz or Lgmn or Tpp1.
- 349 ATP + glycogenin + 698 H2O -> 349 ADP + 22 alanine + 12 arginine + 12 asparagine + 26 aspartate + 6 cysteine + 15 glutamate + 14 glutamine + 18 glycine + 360 H+ + 9 histidine + 12 isoleucine + 39 leucine + 18 lysine + 8 methionine + 20 phenylalanine + 349 Pi + 15 proline + 31 serine + 25 threonine + 7 tryptophan + 13 tyrosine + 28 valine in the cytosol. MAR05288 (EC 4.2.1.134), encoded by Hacd1 or Hacd2. PMID 10395894, 10721716, 15489334, 8602861, 8661012.
- apoB48 + 4562 ATP + 9124 H2O -> 4562 ADP + 276 alanine + 150 arginine + 245 asparagine + 234 aspartate + 24 cysteine + 297 glutamate + 231 glutamine + 207 glycine + 4587 H+ + 114 histidine + 287 isoleucine + 536 leucine + 356 lysine + 79 methionine + 224 phenylalanine + 4562 Pi + 171 proline + 393 serine + 299 threonine + 37 tryptophan + 153 tyrosine + 250 valine in the lysosome. MAR05290, encoded by Ctsa or Ctsb or Ctsc or Ctsd or Ctse or Ctsf or Ctsg or Ctsh or Ctsk or Ctsl or Ctso or Ctss or Ctsw or Ctsz or Lgmn or Tpp1.
- 474 ATP + 948 H2O + LPL -> 474 ADP + 34 alanine + 22 arginine + 20 asparagine + 22 aspartate + 10 cysteine + 31 glutamate + 13 glutamine + 32 glycine + 470 H+ + 16 histidine + 25 isoleucine + 38 leucine + 35 lysine + 7 methionine + 21 phenylalanine + 474 Pi + 20 proline + 43 serine + 25 threonine + 9 tryptophan + 17 tyrosine + 35 valine in the lysosome. MAR05291, no gene assigned.
- 104 ATP + 208 H2O + thioredoxin -> 104 ADP + 8 alanine + 3 asparagine + 7 aspartate + 5 cysteine + 10 glutamate + 5 glutamine + 5 glycine + 109 H+ + histidine + 4 isoleucine + 6 leucine + 12 lysine + 3 methionine + 9 phenylalanine + 104 Pi + 3 proline + 7 serine + 4 threonine + tryptophan + tyrosine + 11 valine in the cytosol. MAR09817, no gene assigned.
- 165 ATP + 330 H2O + mitothioredoxin -> 165 ADP + 11 alanine + 9 arginine + 4 asparagine + 12 aspartate + 3 cysteine + 6 glutamate + 10 glutamine + 10 glycine + 163 H+ + 3 histidine + 9 isoleucine + 15 leucine + 11 lysine + 4 methionine + 6 phenylalanine + 165 Pi + 12 proline + 8 serine + 12 threonine + 2 tryptophan + 2 tyrosine + 17 valine in the cytosol. MAR09818, no gene assigned.

Subsystem: Protein degradation